A KEGG organism pathway
Organism: Phyllopteryx taeniolatus (common seadragon) (Eukaryotes > Animals > Fishes > other Teleostei)
Genes are placed on KEGG's reference pathway by orthology. The organism may not use every step.

Reactions:
- Sulfate => Adenylyl sulfate. ATP + Sulfate <=> Diphosphate + Adenylyl sulfate (R00529, EC 2.7.7.4). Catalysed by 3'-phosphoadenosine 5'-phosphosulfate synthase: papss1 (133476849), 133486223.
- Adenylyl sulfate => 3'-Phosphoadenylyl sulfate. ATP + Adenylyl sulfate <=> ADP + 3'-Phosphoadenylyl sulfate (R00509, EC 2.7.1.25). Catalysed by 3'-phosphoadenosine 5'-phosphosulfate synthase: papss1, 133486223.

This pathway is Sulfur cycle - Phyllopteryx taeniolatus (common seadragon).
KEGG pathway ptao01320
Class: Pathway map
